reductive TCA cycle II in an organism or community that the file does not name
Subsystem of filtered-Reactions.tbl (DriesClose/Validation-PaRMMoSaHN), a genome-scale metabolic model of an organism or community that the file does not name. It holds 9 reactions and 3 genes.

1. (S)-malate hydro-lyase (fumarate-forming), EC 4.2.1.2
   L-Malate ⇌ H2O + Fumarate  (cytosol)
   KEGG R01082; MetaNetX MNXR99705

2. citrate hydroxymutase, EC 4.2.1.3, 4.2.1.4
   Citrate ⇌ Isocitrate  (cytosol)
   Genes: MAHDIM_03775
   KEGG R01324; MetaNetX MNXR95384

3. isocitrate hydro-lyase (cis-aconitate-forming), EC 4.2.1.3, 4.2.1.4
   Isocitrate ⇌ H2O + cis-Aconitate  (cytosol)
   Genes: MAHDIM_03775
   KEGG R01900; MetaNetX MNXR95387

4. citrate hydro-lyase (cis-aconitate-forming), EC 4.2.1.3, 4.2.1.4
   Citrate ⇌ H2O + cis-Aconitate  (cytosol)
   Genes: MAHDIM_03775
   KEGG R01325; MetaNetX MNXR95386

5. isocitrate hydro-lyase (cis-aconitate-forming), EC 4.2.1.3, 4.2.1.4
   D-threo-Isocitric acid ⇌ H2O + cis-Aconitate  (cytosol)
   Genes: MAHDIM_03775

6. isocitrate hydro-lyase (cis-aconitate-forming), EC 4.2.1.3, 4.2.1.4
   D-erythro-Isocitric acid ⇌ H2O + cis-Aconitate  (cytosol)
   Genes: MAHDIM_03775

7. rxn11735, EC 6.4.1.7
   ATP + 2-Oxoglutarate + H2CO3 → Phosphate + H+ + ADP + Oxalosuccinate  (cytosol)
   Genes: MAHDIM_03765 or MAHDIM_04640
   KEGG R08201; MetaNetX MNXR111772

8. citrate hydroxymutase, EC 4.2.1.3, 4.2.1.4
   Citrate ⇌ D-threo-Isocitric acid  (cytosol)
   Genes: MAHDIM_03775

9. citrate hydroxymutase, EC 4.2.1.3, 4.2.1.4
   Citrate ⇌ D-erythro-Isocitric acid  (cytosol)
   Genes: MAHDIM_03775

Genes: MAHDIM_03775, MAHDIM_03765, MAHDIM_04640